Acylglycerides metabolism in Homo sapiens
Subsystem of blankName (saracardoso/Metabolic_Models), a genome-scale metabolic model of Homo sapiens. It holds 21 reactions and 39 genes.

- chylomicron → chylomicron remnant + 77243 TAG-chylomicron pool in the extracellular. MAR00001 (EC 3.1.1.34, 3.1.1.23), encoded by MGLL or ABHD12 or SDC1 or HSPG2 or ABHD6 or LPL or GPIHBP1. PMID 3942763, 1279089, 5057882, 8728311, 16200213. Closed in the default model.
- H2O + TAG-chylomicron pool → 1,2-diacylglycerol-chylomicron pool + fatty acid-chylomicron pool in the extracellular. MAR00002 (EC 3.1.1.34), encoded by LPL. Closed in the default model.
- 1,2-diacylglycerol-chylomicron pool + H2O → 1-acylglycerol-chylomicron pool + fatty acid-chylomicron pool in the extracellular. MAR00003 (EC 3.1.1.3), encoded by PNPLA4 or LIPE or PNPLA3 or LIPG or AADAC or DAGLA or DAGLB or LIPC or CEL or PNLIP or PNPLA2 or LIPF or PNLIPRP1 or PNLIPRP3 or PNLIPRP2. PMID 11040182, 1379598, 11812220, 15224187. Closed in the default model.
- 1-acylglycerol-chylomicron pool + H2O → glycerol + fatty acid-chylomicron pool in the cytosol. MAR00005 (EC 3.1.1.23), encoded by MGLL or ABHD12 or ABHD6. PMID 2318975, 15272052, 8526865, 889853, 9341166. Closed in the default model.
- FAD + sn-glycerol-3-phosphate → DHAP + FADH2 in the mitochondria. MAR00449 (EC 1.1.5.3), encoded by GPD2. PMID 7821823, 8687421, 8163052. Closed in the default model.
- 1,2-diacylglycerol-LD-PI pool + H2O → 1-acylglycerol-LD-PI pool + H+ + fatty acid pool in the cytosol. MAR00668 (EC 3.1.1.3), encoded by PNPLA4 or LIPE or PNPLA3 or LIPG or AADAC or DAGLA or DAGLB or LIPC or CEL or PNLIP or PNPLA2 or LIPF or PNLIPRP1 or PNLIPRP3 or PNLIPRP2. PMID 11812220, 15224187.
- 1-acylglycerol-LD-PI pool + H2O → glycerol + H+ + fatty acid pool in the cytosol. MAR00683 (EC 3.1.1.23), encoded by MGLL or ABHD12 or ABHD6. PMID 15272052, 8526865, 889853, 9341166.
- 1,2-diacylglycerol-LD-PC pool + H2O → 1-acylglycerol-LD-PC pool + H+ + fatty acid pool in the cytosol. MAR00669 (EC 3.1.1.3), encoded by PNPLA4 or LIPE or PNPLA3 or LIPG or AADAC or DAGLA or DAGLB or LIPC or CEL or PNLIP or PNPLA2 or LIPF or PNLIPRP1 or PNLIPRP3 or PNLIPRP2. PMID 11812220, 15224187.
- 1-acylglycerol-LD-PC pool + H2O → glycerol + H+ + fatty acid pool in the cytosol. MAR00680 (EC 3.1.1.23), encoded by MGLL or ABHD12 or ABHD6. PMID 15272052, 8526865, 889853, 9341166. Closed in the default model.
- 1,2-diacylglycerol-LD-PE pool + H2O → 1-acylglycerol-LD-PE pool + H+ + fatty acid pool in the cytosol. MAR00670 (EC 3.1.1.3), encoded by PNPLA4 or LIPE or PNPLA3 or LIPG or AADAC or DAGLA or DAGLB or LIPC or CEL or PNLIP or PNPLA2 or LIPF or PNLIPRP1 or PNLIPRP3 or PNLIPRP2. PMID 11812220, 15224187.
- 1-acylglycerol-LD-PE pool + H2O → glycerol + H+ + fatty acid pool in the cytosol. MAR00681 (EC 3.1.1.23), encoded by MGLL or ABHD12 or ABHD6. PMID 15272052, 8526865, 889853, 9341166. Closed in the default model.
- 1,2-diacylglycerol-LD-PS pool + H2O → 1-acylglycerol-LD-PS pool + H+ + fatty acid pool in the cytosol. MAR00671 (EC 3.1.1.3), encoded by PNPLA4 or LIPE or PNPLA3 or LIPG or AADAC or DAGLA or DAGLB or LIPC or CEL or PNLIP or PNPLA2 or LIPF or PNLIPRP1 or PNLIPRP3 or PNLIPRP2. PMID 11812220, 15224187.
- 1-acylglycerol-LD-PS pool + H2O → glycerol + H+ + fatty acid pool in the cytosol. MAR00682 (EC 3.1.1.23), encoded by MGLL or ABHD12 or ABHD6. PMID 15272052, 8526865, 889853, 9341166. Closed in the default model.
- 1,2-diacylglycerol-LD-SM pool + H2O → 1-acylglycerol-LD-SM pool + H+ + fatty acid pool in the cytosol. MAR00672 (EC 3.1.1.3), encoded by PNPLA4 or LIPE or PNPLA3 or LIPG or AADAC or DAGLA or DAGLB or LIPC or CEL or PNLIP or PNPLA2 or LIPF or PNLIPRP1 or PNLIPRP3 or PNLIPRP2. PMID 11812220, 15224187.
- 1-acylglycerol-LD-SM pool + H2O → glycerol + H+ + fatty acid pool in the cytosol. MAR00684 (EC 3.1.1.23), encoded by MGLL or ABHD12 or ABHD6. PMID 15272052, 8526865, 889853, 9341166. Closed in the default model.
- DHAP + acyl-CoA pool → acylglycerone-phosphate + CoA in the cytosol. MAR07588 (EC 2.3.1.42), encoded by GNPAT.
- 1,2-diacylglycerol-LD-TAG pool + ATP → ADP + H+ + phosphatidate-LD-TAG pool in the cytosol. MAR00604 (EC 2.7.1.107), encoded by DGKG or DGKA or DGKD or DGKH or DGKB or DGKQ or DGKZ or DGKE or DGKI or DGKK. Closed in the default model.
- 1,2-diacylglycerol-LD-TAG pool + acyl-CoA pool → CoA + TAG-LD pool in the cytosol. MAR00605 (EC 2.3.1.20, 2.3.1.22), encoded by DGAT2 or MOGAT3 or MOGAT1 or MOGAT2 or DGAT1. PMID 9789033. Closed in the default model.
- H2O + TAG-LD pool → 1,2-diacylglycerol-LD-TAG pool + H+ + fatty acid pool in the cytosol. MAR00665 (EC 3.1.1.3), encoded by PNPLA4 or LIPE or PNPLA3 or LIPG or AADAC or DAGLA or DAGLB or LIPC or CEL or PNLIP or PNPLA2 or LIPF or PNLIPRP1 or PNLIPRP3 or PNLIPRP2. PMID 11812220, 15224187. Closed in the default model.
- 1,2-diacylglycerol-LD-TAG pool + H2O → 1-acylglycerol-LD-TG1 pool + H+ + fatty acid pool in the cytosol. MAR00667 (EC 3.1.1.3), encoded by PNPLA4 or LIPE or PNPLA3 or LIPG or AADAC or DAGLA or DAGLB or LIPC or CEL or PNLIP or PNPLA2 or LIPF or PNLIPRP1 or PNLIPRP3 or PNLIPRP2. PMID 11812220, 15224187.
- 1-acylglycerol-LD-TG1 pool + H2O → glycerol + H+ + fatty acid pool in the cytosol. MAR00679 (EC 3.1.1.23), encoded by MGLL or ABHD12 or ABHD6. PMID 15272052, 8526865, 889853, 9341166. Closed in the default model.

Genes: MGLL, ABHD12, SDC1, HSPG2, ABHD6, LPL, GPIHBP1, PNPLA4, LIPE, PNPLA3, LIPG, AADAC, DAGLA, DAGLB, LIPC, CEL, PNLIP, PNPLA2, LIPF, PNLIPRP1, PNLIPRP3, PNLIPRP2, GPD2, DGKG, DGKA, DGKD, DGKH, DGKB, DGKQ, DGKZ, DGKE, DGKI, DGKK, DGAT2, MOGAT3, MOGAT1, MOGAT2, DGAT1, GNPAT